AGORA2 Paenibacillus sp HW567: Tyrosine metabolism
Organism: Paenibacillus sp HW567
4 reactions and 20 genes.
Reactions are grouped by the subsystem they have in other AGORA2 strains.

1. prephenate dehydrogenase, EC 1.3.1.12
   NAD+ + Prephenate => 3-(4-hydroxyphenyl)pyruvate + CO2 + NADH  (cytoplasm)
   Genes: B212_RS0107750

2. Tyrosine Transaminase, EC 2.6.1.1, 2.6.1.5, 2.6.1.57, 2.6.1.9
   2-Oxoglutarate + L-tyrosine <=> 3-(4-hydroxyphenyl)pyruvate + L-glutamate  (cytoplasm)
   Genes: B212_RS0125185 or B212_RS31795 or B212_RS0104700 or B212_RS0117860 or B212_RS0121370 or B212_RS0111885 or B212_RS0126180 or B212_RS33000 or B212_RS0102505 or B212_RS32995 or B212_RS30585 or B212_RS0129505 or B212_RS0120340 or B212_RS0117540 or B212_RS0104695 or B212_RS0111055 or B212_RS0120330 or (B212_RS0107745 and B212_RS0107745)

3. PrephenateNADP+ oxidoreductase(decarboxylating), EC 1.3.1.13
   NADP+ + Prephenate => 3-(4-hydroxyphenyl)pyruvate + CO2 + NADPH  (cytoplasm)
   Genes: B212_RS0107750

4. Tyramine:Oxygen Oxidoreductase (Deaminating) (Flavin-Containing) (Cytosol), EC 1.4.3.21, 1.4.3.4, 1.4.9.2, 1.4.99.4
   H2O + O2 + Tyramine => (4-hydroxyphenyl)acetaldehyde + Hydrogen peroxide + Ammonium  (cytoplasm)
   Genes: B212_RS32630